Aminobenzoate degradation in Bacteroides intestinalis (metagenomic species pangenome msp_0008)
Subsystem of Gut microbiome atlas model msp_0008, a genome-scale metabolic model of Bacteroides intestinalis (metagenomic species pangenome msp_0008). It holds 6 reactions.
The model file names no subsystems; reactions are grouped by the subsystem or pathway that their identifiers have in BiGG, VMH, KEGG or MetaCyc, so a group may be only a fragment of its pathway.

- H+ + 4-Hydroxybenzoate => CO2 + Phenol in the cytosol. 4-Hydroxybenzoate carboxy-lyase (EC 4.1.1.61), no gene assigned.
- H2O + 4-Nitrophenyl phosphate => Phosphate + H+ + PNP in the cytosol. 4-Nitrophenyl phosphate phosphohydrolase (EC 3.1.3.1, 3.1.3.2, 3.1.3.41), no gene assigned.
- NADPH + H+ + Chinone => NADP + Quinol in the cytosol. NADPH:p-benzoquinone oxidoreductase (EC 1.6.5.6, 1.6.5.2), no gene assigned.
- H2O + Benzamide => NH3 + Benzoate in the cytosol. Acylamide aminohydrolase (EC 3.5.1.4), no gene assigned.
- 2 H2O + Cyanobenzene <=> NH3 + Benzoate in the cytosol. Nitrile aminohydrolase (EC 3.5.5.1), no gene assigned.
- Acetyl-CoA + 3-Hydroxy-5-oxohexanoate <=> Acetate + 3-Hydroxy-5-oxohexanoyl-CoA in the cytosol. 3-hydroxy-5-oxohexanoyl-CoA:acetate CoA-transferase (EC 2.8.3.8), no gene assigned.